bin45.mdl (vicru93/Community-scale-metabolic-modelling-in-AD): Fructose and mannose metabolism
Organism: an organism or community that the file does not name
4 reactions and 10 genes.
The model file names no subsystems; reactions are grouped by the subsystem or pathway that their identifiers have in BiGG, VMH, KEGG or MetaCyc, so a group may be only a fragment of its pathway.

1. GDP-mannose 4,6-hydro-lyase (GDP-4-dehydro-6-deoxy-D-mannose-forming) (rxn00642_c0), EC 4.2.1.47
   GDP-mannose → H2O + GDP-4-dehydro-D-rhamnose  (cytosol)
   Genes: bin45_IDBA_re-assembly_contigs.fa_assembly.RAST.CDS.2049 and bin45_IDBA_re-assembly_contigs.fa_assembly.RAST.CDS.2049_mRNA
   Rhea 23821, 23823; KEGG R00888; MetaNetX MNXR100377

2. ATP:D-fructose-1-phosphate 6-phosphotransferase (rxn01492_c0), EC 2.7.1.56
   ATP + D-fructose-1-phosphate → ADP + H+ + D-fructose-1,6-bisphosphate  (cytosol)
   Genes: bin45_IDBA_re-assembly_contigs.fa_assembly.RAST.CDS.546 and bin45_IDBA_re-assembly_contigs.fa_assembly.RAST.CDS.536_mRNA and bin45_IDBA_re-assembly_contigs.fa_assembly.RAST.CDS.536 and bin45_IDBA_re-assembly_contigs.fa_assembly.RAST.CDS.546_mRNA
   Rhea 14214, 14216; KEGG R02071; MetaNetX MNXR139082, MNXR99652

3. rxn02313 (rxn02313_c0), EC 1.1.1.-
   NADPH + H+ + L-Sorbose 1P ⇌ NADP + Sorbitol 6-phosphate  (cytosol)
   Genes: bin45_IDBA_re-assembly_contigs.fa_assembly.RAST.CDS.534 and bin45_IDBA_re-assembly_contigs.fa_assembly.RAST.CDS.534_mRNA
   KEGG R03234; MetaNetX MNXR138821

4. D-Fructose 1-phosphate D-glyceraldehyde-3-phosphate-lyase (rxn01870_c0), EC 4.1.2.13
   D-fructose-1-phosphate ⇌ Glycerone-phosphate + D-Glyceraldehyde  (cytosol)
   Genes: bin45_IDBA_re-assembly_contigs.fa_assembly.RAST.CDS.3_mRNA and bin45_IDBA_re-assembly_contigs.fa_assembly.RAST.CDS.3
   Rhea 30854, 30852; KEGG R02568; MetaNetX MNXR140842, MNXR99460

Genes: bin45_IDBA_re-assembly_contigs.fa_assembly.RAST.CDS.2049, bin45_IDBA_re-assembly_contigs.fa_assembly.RAST.CDS.2049_mRNA, bin45_IDBA_re-assembly_contigs.fa_assembly.RAST.CDS.546, bin45_IDBA_re-assembly_contigs.fa_assembly.RAST.CDS.536_mRNA, bin45_IDBA_re-assembly_contigs.fa_assembly.RAST.CDS.536, bin45_IDBA_re-assembly_contigs.fa_assembly.RAST.CDS.546_mRNA, bin45_IDBA_re-assembly_contigs.fa_assembly.RAST.CDS.534, bin45_IDBA_re-assembly_contigs.fa_assembly.RAST.CDS.534_mRNA, bin45_IDBA_re-assembly_contigs.fa_assembly.RAST.CDS.3_mRNA, bin45_IDBA_re-assembly_contigs.fa_assembly.RAST.CDS.3